# Biosynthesis of secondary metabolites - Thermococcus aggregans
KEGG pathway tagg01110
Organism: Thermococcus aggregans (Prokaryotes > Archaea > Methanobacteriota > Thermococcus)
Projected from a reference pathway through KEGG orthologs, so not all of it need apply to this organism.
Only part of this genome's gene assignments is listed here.
Class: Pathway map

[dTDP-L-Rha biosynthesis, Glc-1P => dTDP-L-Rha (module M00793, complete in this genome)]
1) D-Glucose 1-phosphate <=> dTDP-glucose. Reaction R02328.
2) dTDP-glucose <=> dTDP-4-oxo-6-deoxy-D-glucose. dTDP-glucose <=> dTDP-4-oxo-6-deoxy-D-glucose + H2O (R06513, EC 4.2.1.46). Catalysed by dTDP-glucose 4,6-dehydratase: rfbB (NF865_02100).
3) dTDP-4-oxo-6-deoxy-D-glucose <=> dTDP-4-dehydro-beta-L-rhamnose (R06514, EC 5.1.3.13). Catalysed by dTDP-4-dehydrorhamnose 3,5-epimerase: rfbC (NF865_02120).
4) dTDP-4-dehydro-beta-L-rhamnose <=> dTDP-L-rhamnose. dTDP-L-rhamnose + NADP+ <=> dTDP-4-dehydro-beta-L-rhamnose + NADPH + H+ (R02777, EC 1.1.1.133). Catalysed by dTDP-4-dehydrorhamnose reductase: rfbD (NF865_02145).

[Further reactions]
  (S)-3-Hydroxy-3-methylglutaryl-CoA <=> (R)-Mevalonate. (R)-Mevalonate + CoA + 2 NADP+ <=> (S)-3-Hydroxy-3-methylglutaryl-CoA + 2 NADPH + 2 H+ (R02082, EC 1.1.1.34). Catalysed by hydroxymethylglutaryl-CoA reductase (NADPH): hmgA (NF865_09855).
  Isopentenyl phosphate <=> Isopentenyl diphosphate. ATP + Isopentenyl phosphate <=> ADP + Isopentenyl diphosphate (R10093, EC 2.7.4.26). Catalysed by isopentenyl phosphate kinase: NF865_08450.
  Isopentenyl diphosphate <=> Dimethylallyl diphosphate (R01123, EC 5.3.3.2). Catalysed by isopentenyl-diphosphate Delta-isomerase: fni (NF865_08455).
  D-Ribulose 1,5-bisphosphate <=> 2-Phosphoglycolate + 3-Phospho-D-glycerate. D-Ribulose 1,5-bisphosphate + Oxygen <=> 3-Phospho-D-glycerate + 2-Phosphoglycolate (R03140, EC 4.1.1.39). Catalysed by ribulose-bisphosphate carboxylase large chain: rbcL (NF865_02990).
  Glyoxylate + L-Glutamate <=> 2-Oxoglutarate + Glycine. Glycine + 2-Oxoglutarate <=> Glyoxylate + L-Glutamate (R00372, EC 2.6.1.-). Catalysed by 2-aminoadipate transaminase: NF865_06795.
  Glycine <=> Ammonia. Glycine + Tetrahydrofolate + NAD+ <=> 5,10-Methylenetetrahydrofolate + Ammonia + CO2 + NADH + H+ (R01221, EC 1.4.1.27). Catalysed by glycine cleavage system P protein (glycine dehydrogenase) subunit 1: gcvPA (NF865_10290); glycine cleavage system T protein (aminomethyltransferase): gcvT (NF865_08945); glycine cleavage system H protein: gcvH (NF865_01515).
  D-Mannose 6-phosphate <=> D-Mannose 1-phosphate (R01818, EC 5.4.2.8). Catalysed by phosphomannomutase / phosphoglucomutase: glmM (NF865_01550).
  Ammonia <=> L-Glutamine. ATP + L-Glutamate + Ammonia <=> ADP + Orthophosphate + L-Glutamine (R00253, EC 6.3.1.2). Catalysed by glutamine synthetase: glnA (NF865_03605).
  Carbamoyl phosphate <=> L-Citrulline. Carbamoyl phosphate + L-Ornithine <=> Orthophosphate + L-Citrulline (R01398, EC 2.1.3.3). Catalysed by ornithine carbamoyltransferase: argF (NF865_04830).
  3-Methyl-2-oxobutanoic acid <=> 2-Dehydropantoate. 5,10-Methylenetetrahydrofolate + 3-Methyl-2-oxobutanoic acid + H2O <=> Tetrahydrofolate + 2-Dehydropantoate (R01226, EC 2.1.2.11). Catalysed by 3-methyl-2-oxobutanoate hydroxymethyltransferase: panB (NF865_04925).
  L-Aspartate <=> beta-Alanine. L-Aspartate <=> beta-Alanine + CO2 (R00489, EC 4.1.1.11). Catalysed by tyrosine decarboxylase / aspartate 1-decarboxylase: mfnA (NF865_00760).
  Pyruvate <=> Phosphoenolpyruvate. ATP + Pyruvate + H2O <=> AMP + Phosphoenolpyruvate + Orthophosphate (R00199, EC 2.7.9.2). Catalysed by pyruvate, water dikinase: ppsA (NF865_01435).
  Pyruvate <=> Phosphoenolpyruvate. ATP + Pyruvate <=> ADP + Phosphoenolpyruvate (R00200, EC 2.7.1.40). Catalysed by pyruvate kinase: pyk (NF865_00350).
  Pyruvate <=> Acetyl-CoA. 2 Reduced ferredoxin + Acetyl-CoA + CO2 + 2 H+ <=> 2 Oxidized ferredoxin + Pyruvate + CoA (R01196, EC 1.2.7.1). Catalysed by pyruvate ferredoxin oxidoreductase alpha subunit: porA (NF865_04245); pyruvate ferredoxin oxidoreductase beta subunit: porB (NF865_04240); pyruvate ferredoxin oxidoreductase delta subunit: porD (NF865_04250).
  L-Tyrosine <=> Tyramine. L-Tyrosine <=> Tyramine + CO2 (R00736, EC 4.1.1.25). Catalysed by tyrosine decarboxylase / aspartate 1-decarboxylase: mfnA.
  3-Phospho-D-glycerate <=> 3-Phospho-D-glyceroyl phosphate. ATP + 3-Phospho-D-glycerate <=> ADP + 3-Phospho-D-glyceroyl phosphate (R01512, EC 2.7.2.3). Catalysed by phosphoglycerate kinase: pgk (NF865_06670).
  2-Phospho-D-glycerate <=> 3-Phospho-D-glycerate (R01518, EC 5.4.2.12). Catalysed by 2,3-bisphosphoglycerate-independent phosphoglycerate mutase: NF865_04855.
  Ammonia <=> L-Glutamine. L-Glutamine + H2O <=> L-Glutamate + Ammonia (R00256, EC 3.5.1.2). Catalysed by phosphoribosylformylglycinamidine synthase subunit PurQ / glutaminase: purQ (NF865_01675).
  ATP + Glycerol <=> ADP + sn-Glycerol 3-phosphate (R00847, EC 2.7.1.30). Catalysed by glycerol kinase: glpK (NF865_05130).
  ADP <=> ATP. ATP + NDP <=> ADP + Nucleoside triphosphate (R00331, EC 2.7.4.6). Catalysed by nucleoside-diphosphate kinase: ndk (NF865_08600).
  S-Adenosylmethioninamine + Putrescine <=> Spermidine. S-Adenosylmethioninamine + Putrescine <=> 5'-Methylthioadenosine + Spermidine (R01920, EC 2.5.1.16). Catalysed by spermidine synthase: speE (NF865_08905).
  D-Fructose 1,6-bisphosphate <=> Glycerone phosphate + D-Glyceraldehyde 3-phosphate (R01068, EC 4.1.2.13). Catalysed by fructose-bisphosphate aldolase, class I: fba (NF865_06755).
  D-Glyceraldehyde 3-phosphate <=> Glycerone phosphate (R01015, EC 5.3.1.1). Catalysed by triosephosphate isomerase (TIM): tpiA (NF865_05600).
  D-Ribose 5-phosphate <=> D-Ribulose 5-phosphate (R01056, EC 5.3.1.6). Catalysed by ribose 5-phosphate isomerase A: rpiA (NF865_08645).
  L-2-Aminoadipate <=> 2-Oxoadipate. L-2-Aminoadipate + 2-Oxoglutarate <=> 2-Oxoadipate + L-Glutamate (R01939, EC 2.6.1.39). Catalysed by 2-aminoadipate transaminase: NF865_06795.
  S-Adenosyl-L-methionine <=> S-Adenosylmethioninamine. S-Adenosyl-L-methionine + H+ <=> S-Adenosylmethioninamine + CO2 (R00178, EC 4.1.1.50). Catalysed by S-adenosylmethionine decarboxylase: speD (NF865_03335), speD (NF865_08900).
  Agmatine <=> Putrescine. Agmatine + H2O <=> Putrescine + Urea (R01157, EC 3.5.3.11). Catalysed by agmatinase: speB (NF865_01560).
  D-Glucose 1-phosphate <=> alpha-D-Glucose 6-phosphate (R00959, EC 5.4.2.2). Catalysed by phosphomannomutase / phosphoglucomutase: glmM.
  alpha-D-Glucose 6-phosphate <=> beta-D-Glucose 6-phosphate (R02739, EC 5.3.1.9). Catalysed by glucose-6-phosphate isomerase, archaeal: pgiA (NF865_09040).
  alpha-D-Glucose 6-phosphate <=> beta-D-Fructose 6-phosphate (R02740, EC 5.3.1.9). Catalysed by glucose-6-phosphate isomerase, archaeal: pgiA.
  alpha-D-Glucose 6-phosphate <=> D-Fructose 6-phosphate (R13199, EC 5.3.1.9). Catalysed by glucose-6-phosphate isomerase, archaeal: pgiA.
  D-Glucose 1-phosphate <=> D-Glucose 6-phosphate (R08639, EC 5.4.2.2). Catalysed by phosphomannomutase / phosphoglucomutase: glmM.
  D-Glucose 6-phosphate <=> D-Fructose 6-phosphate (R00771, EC 5.3.1.9). Catalysed by glucose-6-phosphate isomerase, archaeal: pgiA.
  Starch <=> D-Glucose 1-phosphate. Starch + Orthophosphate <=> Amylose + D-Glucose 1-phosphate (R02111, EC 2.4.1.1). Catalysed by glycogen phosphorylase: glgP (NF865_03940); 4-alpha-glucanotransferase: jtg (NF865_00730).
  AMP <=> ADP. ATP + AMP <=> 2 ADP (R00127, EC 2.7.4.3). Catalysed by adenylate kinase: NF865_08825; adenylate kinase: NF865_07075.
  IMP <=> Xanthosine 5'-phosphate. IMP + NAD+ + H2O <=> Xanthosine 5'-phosphate + NADH + H+ (R01130, EC 1.1.1.205). Catalysed by IMP dehydrogenase: guaB (NF865_01805).
  Xanthosine 5'-phosphate <=> Xanthosine. Xanthosine 5'-phosphate + H2O <=> Xanthosine + Orthophosphate (R02719, EC 3.1.3.5). Catalysed by 5'/3'-nucleotidase: surE (NF865_04730).
  Sulfate <=> Adenylyl sulfate. ATP + Sulfate <=> Diphosphate + Adenylyl sulfate (R00529, EC 2.7.7.4). Catalysed by sulfate adenylyltransferase: sat (NF865_02060).
  L-Asparagine <=> L-Aspartate. ATP + L-Aspartate + L-Glutamine + H2O <=> AMP + Diphosphate + L-Asparagine + L-Glutamate (R00578, EC 6.3.5.4). Catalysed by asparagine synthase (glutamine-hydrolysing): asnB (NF865_04405).
  5-Phosphoribosylamine <=> 5-Phospho-alpha-D-ribose 1-diphosphate. 5-Phosphoribosylamine + Diphosphate + L-Glutamate <=> L-Glutamine + 5-Phospho-alpha-D-ribose 1-diphosphate + H2O (R01072, EC 2.4.2.14). Catalysed by amidophosphoribosyltransferase: purF (NF865_05925).
  5-Phosphoribosylamine <=> 5'-Phosphoribosylglycinamide. ATP + 5-Phosphoribosylamine + Glycine <=> ADP + Orthophosphate + 5'-Phosphoribosylglycinamide (R04144, EC 6.3.4.13). Catalysed by phosphoribosylamine---glycine ligase: purD (NF865_01660).
  5'-Phosphoribosyl-N-formylglycinamide <=> 2-(Formamido)-N1-(5'-phosphoribosyl)acetamidine. ATP + 5'-Phosphoribosyl-N-formylglycinamide + L-Glutamine + H2O <=> ADP + Orthophosphate + 2-(Formamido)-N1-(5'-phosphoribosyl)acetamidine + L-Glutamate (R04463, EC 6.3.5.3). Catalysed by phosphoribosylformylglycinamidine synthase subunit PurS: purS (NF865_01670); phosphoribosylformylglycinamidine synthase subunit PurQ / glutaminase: purQ; phosphoribosylformylglycinamidine synthase subunit PurL: purL (NF865_01680).
  2-(Formamido)-N1-(5'-phosphoribosyl)acetamidine <=> Aminoimidazole ribotide. ATP + 2-(Formamido)-N1-(5'-phosphoribosyl)acetamidine <=> ADP + Orthophosphate + Aminoimidazole ribotide (R04208, EC 6.3.3.1). Catalysed by phosphoribosylformylglycinamidine cyclo-ligase: purM (NF865_05915).
  5-Carboxyamino-1-(5-phospho-D-ribosyl)imidazole <=> 1-(5-Phospho-D-ribosyl)-5-amino-4-imidazolecarboxylate (R07405, EC 5.4.99.18). Catalysed by 5-(carboxyamino)imidazole ribonucleotide mutase: purE (NF865_01655).
  1-(5'-Phosphoribosyl)-5-amino-4-(N-succinocarboxamide)-imidazole <=> 1-(5'-Phosphoribosyl)-5-amino-4-imidazolecarboxamide. 1-(5'-Phosphoribosyl)-5-amino-4-(N-succinocarboxamide)-imidazole <=> Fumarate + 1-(5'-Phosphoribosyl)-5-amino-4-imidazolecarboxamide (R04559, EC 4.3.2.2). Catalysed by adenylosuccinate lyase: purB (NF865_08340).
  1-(5'-Phosphoribosyl)-5-amino-4-imidazolecarboxamide <=> 1-(5'-Phosphoribosyl)-5-formamido-4-imidazolecarboxamide. Formate + ATP + 1-(5'-Phosphoribosyl)-5-amino-4-imidazolecarboxamide <=> ADP + Orthophosphate + 1-(5'-Phosphoribosyl)-5-formamido-4-imidazolecarboxamide (R06975, EC 6.3.4.23). Catalysed by 5-formaminoimidazole-4-carboxamide-1-(beta)-D-ribofuranosyl 5'-monophosphate synthetase: NF865_01715.
  UDP-glucose <=> D-Glucose 1-phosphate. UTP + D-Glucose 1-phosphate <=> Diphosphate + UDP-glucose (R00289, EC 2.7.7.9). Catalysed by UTP--glucose-1-phosphate uridylyltransferase: galU (NF865_02230).
  D-Fructose <=> D-Fructose 6-phosphate. ATP + D-Fructose <=> ADP + D-Fructose 6-phosphate (R00760, EC 2.7.1.4). Catalysed by fructokinase: NF865_01000.

[Modules complete in this genome]
  C5 isoprenoid biosynthesis, mevalonate pathway, archaea (M00849)
  dTDP-L-Rha biosynthesis, Glc-1P => dTDP-L-Rha (M00793)
